One subsystem of AGORA2 Klebsiella pneumoniae 500 1420, a genome-scale metabolic model of Klebsiella pneumoniae 500 1420, version 2.01: 8 reactions and 18 genes.
Reactions are grouped by the subsystem they have in other AGORA2 strains.

- Acetyl-CoA + L-glutamate -> N-acetyl-L-glutamate(2-) + CoA + H+ in the cytoplasm. N-acetylglutamate synthase (EC 2.3.1.1), encoded by J052_RS04895.
- N(2)-acetyl-L-ornithine + H2O <-> Acetate + Ornithine in the cytoplasm. Acetylornithine deacetylase, reversible (EC 3.5.1.14, 3.5.1.16), encoded by J052_RS12685 or WP_002913766.1 or WP_002904596.1 or J052_RS13225.
- L-arginine + Glycine <-> guanidinoacetic acid + Ornithine in the cytoplasm. Glycine Amidinotransferase, Cytosolic (EC 2.1.4.1), encoded by WP_002913732.1 or J052_RS26080 or J052_RS22720 or WP_002887897.1 or J052_RS06935.
- Carbamoyl phosphate + Ornithine <-> L-citrulline + H+ + phosphate in the cytoplasm. ornithine carbamoyltransferase (EC 2.1.3.3), encoded by J052_RS23800.
- H+ + Ornithine -> CO2 + Putrescine in the cytoplasm. Ornithine Decarboxylase (EC 4.1.1.17), encoded by WP_004151766.1 or J052_RS03985 or WP_002915990.1 or J052_RS04755.
- S-Adenosylmethioninamine + Putrescine -> 5-Methylthioadenosine + H+ + Spermidine in the cytoplasm. Spermidine Synthase (EC 2.5.1.16), encoded by J052_RS22075.
- 2-acetamido-5-oxopentanoate + NADP+ + phosphate <-> N-acetyl-L-gamma-glutamyl phosphate(3-) + H+ + NADPH in the cytoplasm. N-acetyl-g-glutamyl-phosphate reductase (EC 1.2.1.38), encoded by WP_002883013.1 or J052_RS26055.
- L-Glutamate 5-semialdehyde -> 1-Pyrroline-5-carboxylate + H2O + H+ in the cytoplasm. L-Glutamate 5-Semialdehyde Dehydratase (Spontaneous), no gene assigned.

Genes: J052_RS04895, J052_RS12685, WP_002913766.1, WP_002904596.1, J052_RS13225, WP_002883013.1, J052_RS26055, WP_002913732.1, J052_RS26080, J052_RS22720, WP_002887897.1, J052_RS06935, J052_RS23800, WP_004151766.1, J052_RS03985, WP_002915990.1, J052_RS04755, J052_RS22075

Subsystem: Urea cycle